Path2Models BMID000000140929: Biotin metabolism
Organism: Desulfotomaculum reducens (strain MI-1)
11 reactions and 7 genes.
The model assigns no subsystems; reactions are grouped by the KEGG pathway of their KEGG reaction, so a group may be only a fragment of its pathway. Arrows are two-way because the pipeline did not curate directions.

reaction | equation | compartment | EC | gene rule | PMID
MNXR48741_i: Biotinyl-5'-AMP:apo-[carboxylase] ligase (AMP-forming) | H(+) + AMP + Holo-[carboxylase] <-> biotinyl-5'-AMP + Apo-[carboxylase] | intracellular | 6.3.4.10, 6.3.4.11, 6.3.4.15, 6.3.4.9 | Dred_0168 | -
MNXR934_i: biotin:CoA ligase (AMP-forming) | H(+) + ATP + biotin <-> diphosphate(3-) + biotinyl-5'-AMP | intracellular | 6.2.1.11, 6.3.4.10, 6.3.4.11, 6.3.4.15, 6.3.4.9 | Dred_0168 | -
MNXR59220_i: dethiobiotin:sulfur sulfurtransferase | 2 H(+) + dethiobiotin(1-) + 2 S-adenosyl-L-methionine + 2 e(-) + a sulfur acceptor <-> biotin + 2 5'-deoxyadenosine + 2 L-methionine zwitterion | intracellular | 2.8.1.6 | Dred_0430 or Dred_2151 | -
MNXR61368_i: 3-hydroxyglutaryl-[acp]-methyl-ester:NADP+ oxidoreductase | H(+) + NADPH + 3-Ketoglutaryl-[acp] methyl ester <-> NADP(+) + 3-Hydroxyglutaryl-[acp] methyl ester | intracellular | 1.1.1.100 | Dred_2072 | -
MNXR61369_i: 3-hydroxyglutaryl-[acp]-methyl-ester hydro-lyase | H2O + Enoylglutaryl-[acp] methyl ester <-> 3-Hydroxyglutaryl-[acp] methyl ester | intracellular | 4.2.1.59 | Dred_3103 | -
MNXR61372_i: 3-hydroxypimeloyl-[acp]-methyl-ester:NADP+ oxidoreductase | H(+) + NADPH + 3-Ketopimeloyl-[acp] methyl ester <-> NADP(+) + 3-Hydroxypimeloyl-[acp] methyl ester | intracellular | 1.1.1.100 | Dred_2072 | -
MNXR61373_i: 3-hydroxypimeloyl-[acp]-methyl-ester hydro-lyase | H2O + Enoylpimeloyl-[acp] methyl ester <-> 3-Hydroxypimeloyl-[acp] methyl ester | intracellular | 4.2.1.59 | Dred_3103 | -
MNXR700_i: S-Adenosyl-L-methionine:8-amino-7-oxononanoate aminotransferase | 8-amino-7-oxononanoic acid zwitterion + S-adenosyl-L-methionine <-> 7,8-diaminononanoate cation + S-adenosyl-4-methylthio-2-oxobutanoate | intracellular | 2.6.1.62 | MetaCyc_GHP6_2116_MONOMER | -
MNXR1455_i: 7,8-Diaminononanoate:carbon-dioxide cyclo-ligase | 3 H(+) + dethiobiotin(1-) + ADP + phosphate <-> 7,8-diaminononanoate cation + CO(2) + ATP | intracellular | 6.3.3.3 | - | -
MNXR61371_i: glutaryl-[acp]-methyl-ester:malonyl-[acyl-carrier protein] C-acyltransferase (decarboxylating) | CO(2) + holo-[acyl-carrier protein] + 3-Ketopimeloyl-[acp] methyl ester <-> carboxyacetyl-[acyl-carrier protein] + Glutaryl-[acp] methyl ester | intracellular | 2.3.1.179, 2.3.1.41 | Dred_2070 | -
MNXR61367_i: malonyl-[acyl-carrier protein]-methyl-ester:malonyl-[acyl-carrier protein] C-acyltransferase | CO(2) + holo-[acyl-carrier protein] + 3-Ketoglutaryl-[acp] methyl ester <-> carboxyacetyl-[acyl-carrier protein] + Malonyl-[acp] methyl ester | intracellular | 2.3.1.179, 2.3.1.41 | Dred_2070 | -